PS_utrecht_gapfilled_RCH2-D-Mannitol (NJPBioInfoProjects/bf768_final_project_psimiae_database): Fatty acid elongation
Organism: an organism or community that the file does not name
3 reactions.
The model file names no subsystems; reactions are grouped by the subsystem or pathway that their identifiers have in BiGG, VMH, KEGG or MetaCyc, so a group may be only a fragment of its pathway.

1. (S)-3-Hydroxyhexadecanoyl-CoA hydro-lyase, EC 4.2.1.17, 4.2.1.74
   (2E)-Hexadecenoyl-CoA + H2O → (S)-3-Hydroxyhexadecanoyl-CoA  (cytosol)
   Rhea 31166; KEGG R04738; MetaNetX MNXR97892

2. (S)-3-Hydroxyhexadecanoyl-CoA:NAD+ oxidoreductase, EC 1.1.1.211, 1.1.1.35
   (S)-3-Hydroxyhexadecanoyl-CoA + NAD → 3-Oxopalmitoyl-CoA + NADH + H+  (cytosol)
   Rhea 31162; KEGG R04737; MetaNetX MNXR100548

3. myristoyl-CoA:acetylCoA C-myristoyltransferase, EC 2.3.1.155, 2.3.1.16
   CoA + 3-Oxopalmitoyl-CoA → Acetyl-CoA + Myristoyl-CoA  (cytosol)
   Rhea 18164, 18163; KEGG R03991; MetaNetX MNXR95203